One carbon pool by folate in Chlamydia trachomatis IU888
Subsystem of Path2Models BMID000000142165, a genome-scale metabolic model of Chlamydia trachomatis IU888. It holds 21 reactions and 8 genes.
The model assigns no subsystems; reactions are grouped by the KEGG pathway of their KEGG reaction, so a group may be only a fragment of its pathway. Arrows are two-way because the pipeline did not curate directions.

reaction | equation | compartment | EC | gene rule | PMID
5,10-Methylenetetrahydrofolate:glycine hydroxymethyltransferase | (6R)-5,10-methylenetetrahydrofolate + H2O + glycine <-> L-serine + (6S)-5,6,7,8-tetrahydrofolate | intracellular | 2.1.2.1 | BN442_4381 or MetaCyc_GJU4_458_MONOMER | -
5,6,7,8-tetrahydrofolate:NAD+ oxidoreductase | H(+) + NADH(2-) + dihydrofolate(2-) <-> (6S)-5,6,7,8-tetrahydrofolate + NAD(+) | intracellular | 1.5.1.3 | BN442_6211 | -
dihydrofolate:NAD+ oxidoreductase | H(+) + NADH(2-) + folate <-> dihydrofolate(2-) + NAD(+) | intracellular | 1.5.1.3 | BN442_6211 | -
5,6,7,8-tetrahydrofolate:NADP+ oxidoreductase | H(+) + dihydrofolate(2-) + NADPH <-> NADP(+) + (6S)-5,6,7,8-tetrahydrofolate | intracellular | 1.5.1.3 | BN442_6211 or MetaCyc_GJU4_645_MONOMER | -
dihydrofolate:NADP+ oxidoreductase | H(+) + NADPH + folate <-> dihydrofolate(2-) + NADP(+) | intracellular | 1.5.1.3 | BN442_6211 | -
5,10-Methylenetetrahydrofolate:dUMP C-methyltransferase | (6R)-5,10-methylenetetrahydrofolate + dUMP <-> dTMP + dihydrofolate(2-) | intracellular | 2.1.1.45 | MetaCyc_GJU4_645_MONOMER | -
5,10-methylenetetrahydrofolate:NADP+ oxidoreductase | (6R)-5,10-methylenetetrahydrofolate + NADP(+) <-> (6R)-5,10-methenyltetrahydrofolate + NADPH | intracellular | 1.5.1.5 | BN442_0791 or MetaCyc_GJU4_82_MONOMER | -
5,10-Methenyltetrahydrofolate 5-hydrolase (decyclizing) | H2O + (6R)-5,10-methenyltetrahydrofolate <-> H(+) + 10-formyltetrahydrofolate(2-) | intracellular | 3.5.4.9, 6.3.4.3 | BN442_0791 or MetaCyc_GJU4_82_MONOMER | -
10-Formyltetrahydrofolate:L-methionyl-tRNA N-formyltransferase | (6S)-5,6,7,8-tetrahydrofolate + N-formylmethionyl-tRNA(fMet) <-> 10-formyltetrahydrofolate(2-) + Met-tRNA(Met) | intracellular | 2.1.2.9 | BN442_5381 | -
10-Formyltetrahydrofolate amidohydrolase | H2O + 10-formyltetrahydrofolate(2-) <-> H(+) + formate + (6S)-5,6,7,8-tetrahydrofolate | intracellular | 3.5.1.10 | - | -
Formate:tetrahydrofolate ligase (ADP-forming) | ATP + formate + (6S)-5,6,7,8-tetrahydrofolate <-> 10-formyltetrahydrofolate(2-) + ADP + phosphate | intracellular | 3.5.4.9, 6.3.4.3 | - | -
5,6,7,8-tetrahydrofolate:NAD+ oxidoreductase | 2 H(+) + 2 NADH(2-) + folate <-> (6S)-5,6,7,8-tetrahydrofolate + 2 NAD(+) | intracellular | 1.5.1.3 | BN442_6211 | -
5,10-methylenetetrahydrofolate:NAD+ oxidoreductase | (6R)-5,10-methylenetetrahydrofolate + NAD(+) <-> NADH(2-) + (6R)-5,10-methenyltetrahydrofolate | intracellular | 1.5.1.15, 1.5.1.5 | BN442_0791 or MetaCyc_GJU4_82_MONOMER | -
5-Formyltetrahydrofolate cyclo-ligase (ADP-forming) | H(+) + ATP + 5-Formyltetrahydrofolate <-> H(+) + (6R)-5,10-methenyltetrahydrofolate + ADP + phosphate | intracellular | 6.3.3.2 | BN442_6581 | -
5-methyltetrahydrofolate:NAD+ oxidoreductase | H(+) + NADH(2-) + (6R)-5,10-methylenetetrahydrofolate <-> 5-methyltetrahydrofolate(2-) + NAD(+) | intracellular | 1.5.1.20 | - | -
Trimethylsulfonium:tetrahydrofolate N-methyltransferase | H(+) + 5-methyltetrahydrofolate(2-) + dimethyl sulfide <-> trimethylsulfonium + (6S)-5,6,7,8-tetrahydrofolate | intracellular | 2.1.1.19 | - | -
5,6,7,8-tetrahydrofolate:NADP+ oxidoreductase | 2 H(+) + 2 NADPH + folate <-> 2 NADP(+) + (6S)-5,6,7,8-tetrahydrofolate | intracellular | 1.5.1.3 | BN442_6211 | -
5,10-Methylenetetrahydrofolate:D-alanine 2-hydroxymethyltransferase | D-alanine zwitterion + (6R)-5,10-methylenetetrahydrofolate + H2O <-> 2-methylserine zwitterion + (6S)-5,6,7,8-tetrahydrofolate | intracellular | 2.1.2.7 | BN442_4381 | -
S-aminomethyldihydrolipoylprotein:(6S)-tetrahydrofolate aminomethyltransferase (ammonia-forming) | NH4(+) + dihydrolipoylprotein + (6R)-5,10-methylenetetrahydrofolate <-> (6S)-5,6,7,8-tetrahydrofolate + S(8)-aminomethyldihydrolipoylprotein | intracellular | 2.1.2.10 | BN442_4381 | -
5-Methyltetrahydrofolate:L-homocysteine S-methyltransferase | L-methionine zwitterion + (6S)-5,6,7,8-tetrahydrofolate <-> homocysteine zwitterion + 5-methyltetrahydrofolate(2-) | intracellular | 2.1.1.13, 2.1.1.14 | - | -
5-methyltetrahydrofolate:ferredoxin oxidoreductase | 2 H(+) + 2 reduced ferredoxin + (6R)-5,10-methylenetetrahydrofolate <-> 2 oxidized ferredoxin + 5-methyltetrahydrofolate(2-) | intracellular | 1.5.7.1 | - | -